Butanoate metabolism - Listeria monocytogenes Finland 1998
KEGG pathway lms00650
Organism: Listeria monocytogenes Finland 1998 (Prokaryotes > Bacteria > Bacilli > Listeria)
The steps and any description are KEGG's general ones. This genome's genes are matched to them by orthology.
Class: Metabolism > Carbohydrate metabolism

[GABA (gamma-Aminobutyrate) shunt (module M00027, partly present)]
1. L-Glutamate => 4-Aminobutanoate. L-Glutamate <=> 4-Aminobutanoate + CO2 (R00261, EC 4.1.1.15). Catalysed by glutamate decarboxylase: LMLG_0963, LMLG_1978, LMLG_2138.
2. 4-Aminobutanoate <=> Succinate semialdehyde. Reaction R01648 or R10178. No gene is listed for this step.
3. Succinate semialdehyde => Succinate. Succinate semialdehyde + NAD+ + H2O <=> Succinate + NADH + H+ (R00713, EC 1.2.1.16). Catalysed by succinate-semialdehyde dehydrogenase / glutarate-semialdehyde dehydrogenase: LMLG_1402. Alternatively: Succinate semialdehyde + NADP+ + H2O <=> Succinate + NADPH + H+ (R00714, EC 1.2.1.16, 1.2.1.79). Catalysed by succinate-semialdehyde dehydrogenase / glutarate-semialdehyde dehydrogenase: LMLG_1402.

[Further reactions]
Acetyl-CoA <=> Acetoacetyl-CoA. 2 Acetyl-CoA <=> CoA + Acetoacetyl-CoA (R00238, EC 2.3.1.9). Catalysed by acetyl-CoA C-acetyltransferase: LMLG_1711.
Acetoacetyl-CoA + Acetyl-CoA => (S)-3-Hydroxy-3-methylglutaryl-CoA. (S)-3-Hydroxy-3-methylglutaryl-CoA + CoA <=> Acetyl-CoA + H2O + Acetoacetyl-CoA (R01978, EC 2.3.3.10). Catalysed by hydroxymethylglutaryl-CoA synthase: LMLG_1710.
Pyruvate => Acetyl-CoA. Acetyl-CoA + Formate <=> CoA + Pyruvate (R00212, EC 2.3.1.54). Catalysed by formate C-acetyltransferase: LMLG_1719, LMLG_2997.
Pyruvate => (S)-2-Acetolactate. (S)-2-Acetolactate + CO2 <=> 2 Pyruvate (R00226, EC 2.2.1.6). Catalysed by acetolactate synthase I/II/III large subunit: LMLG_0425, LMLG_0447; acetolactate synthase I/III small subunit: LMLG_0446.
(S)-2-Acetolactate => (R)-Acetoin. (S)-2-Acetolactate <=> (R)-Acetoin + CO2 (R02948, EC 4.1.1.5). Catalysed by acetolactate decarboxylase: LMLG_0439.
Pyruvate => Acetyl-CoA. 2 Reduced ferredoxin + Acetyl-CoA + CO2 + 2 H+ <=> 2 Oxidized ferredoxin + Pyruvate + CoA (R01196, EC 1.2.7.1). Catalysed by pyruvate-ferredoxin/flavodoxin oxidoreductase: LMLG_2489.
Butanal => Butanoyl-CoA. Butanal + CoA + NAD+ <=> Butanoyl-CoA + NADH + H+ (R01172, EC 1.2.1.10). Catalysed by acetaldehyde dehydrogenase (acetylating): LMLG_1082; acetaldehyde dehydrogenase / alcohol dehydrogenase: LMLG_1155.
Butanoyl-CoA <=> Butanoylphosphate. Butanoyl-CoA + Orthophosphate <=> CoA + Butanoylphosphate (R01174, EC 2.3.1.19). Catalysed by phosphate butyryltransferase: LMLG_1954.
Butanoic acid <=> Butanoylphosphate. ATP + Butanoic acid <=> ADP + Butanoylphosphate (R01688, EC 2.7.2.7). Catalysed by butyrate kinase: LMLG_1955.

[Compounds on the reference map, across all species]
Pyruvate; Acetyl-CoA; L-Glutamate; 2-Oxoglutarate; Succinate; Succinyl-CoA; Fumarate; Methanol; Butanoyl-CoA; Acetoacetate; Acetone; Succinate semialdehyde; Butanoic acid; Acetoacetyl-CoA; 4-Aminobutanoate; (S)-3-Hydroxy-3-methylglutaryl-CoA; (R)-Malate; Diacetyl; (R)-Acetoin; Crotonoyl-CoA; 4-Hydroxybutanoic acid; (R)-3-Hydroxybutanoate; (S)-3-Hydroxybutanoyl-CoA; Maleic acid; Butanal; (S)-Acetoin; Propan-2-ol; Vinylacetyl-CoA; Glutaconyl-1-CoA; Butanoylphosphate; 2-Hydroxyglutarate; (R,R)-Butane-2,3-diol; (S,S)-Butane-2,3-diol; 2-Hydroxyglutaryl-CoA; (R)-3-Hydroxybutanoyl-CoA; (R)-3-((R)-3-Hydroxybutanoyloxy)butanoate; (S)-2-Acetolactate; 1-Butanol; Poly-beta-hydroxybutyrate; 3-Butynoate; 3-Butyn-1-al; 3-Butyn-1-ol; 4-Hydroxybutyryl-CoA; Methyl acetate; meso-2,3-Butanediol; Propane; Butane

[Related pathways]
Glycolysis / Gluconeogenesis; Citrate cycle (TCA cycle); Alanine, aspartate and glutamate metabolism; Arginine and proline metabolism; Pyruvate metabolism; Vitamin B6 metabolism
